Starch and sucrose metabolism - Chryseobacterium sp. KCF3-3
KEGG pathway chrk00500
Organism: Chryseobacterium sp. KCF3-3 (Prokaryotes > Bacteria > Bacteroidota > Chryseobacterium)
Genes are placed on KEGG's reference pathway by orthology. The organism may not use every step.
Only part of this genome's gene assignments is listed here.
Class: Metabolism > Carbohydrate metabolism

Reactions:
- Amylose <=> Starch (R02110, EC 2.4.1.18). Catalysed by 1,4-alpha-glucan branching enzyme: glgB (KCF3NO3_42350).
- Starch => D-Glucose 1-phosphate. Starch + Orthophosphate <=> Amylose + D-Glucose 1-phosphate (R02111, EC 2.4.1.1). Catalysed by glycogen phosphorylase: glgP (KCF3NO3_24710).
- D-Glucose => D-Glucose 6-phosphate. ATP + D-Glucose <=> ADP + D-Glucose 6-phosphate (R00299, EC 2.7.1.2). Catalysed by glucokinase: glk (KCF3NO3_28670).
- alpha,alpha-Trehalose => D-Glucose. alpha,alpha-Trehalose + H2O <=> 2 D-Glucose (R00010, EC 3.2.1.28). Catalysed by alpha,alpha-trehalase: treA (KCF3NO3_07410).
- D-Glucose 6-phosphate <=> D-Fructose 6-phosphate (R00771, EC 5.3.1.9). Catalysed by glucose-6-phosphate isomerase: pgi (KCF3NO3_12630).
- Starch <=> Dextrin + Maltose (R02112, EC 3.2.1.1). Catalysed by alpha-amylase: KCF3NO3_03420.
- Maltodextrin => Maltose. Maltodextrin + H2O <=> Maltose (R11262, EC 3.2.1.1). Catalysed by alpha-amylase: KCF3NO3_03420.
- D-Fructose => D-Fructose 6-phosphate. ATP + D-Fructose <=> ADP + D-Fructose 6-phosphate (R00760, EC 2.7.1.4). Catalysed by fructokinase: KCF3NO3_28310.

Modules complete in this genome:
- Glycogen biosynthesis, glucose-1P => glycogen/starch (M00854)
